Isoquinoline alkaloid biosynthesis in Streptococcus pneumoniae (strain AP200)
Subsystem of Path2Models BMID000000142041, a genome-scale metabolic model of Streptococcus pneumoniae (strain AP200). It holds 1 reaction.
The model assigns no subsystems; reactions are grouped by the KEGG pathway of their KEGG reaction, so a group may be only a fragment of its pathway. Arrows are two-way because the pipeline did not curate directions.

- 2-oxoglutarate + L-tyrosine zwitterion ⇌ 3-(4-hydroxyphenyl)pyruvate + L-glutamate in the intracellular. L-tyrosine:2-oxoglutarate aminotransferase (EC 2.6.1.1, 2.6.1.5, 2.6.1.57, 2.6.1.9), no gene assigned.